Cell wall biosynthesis in Escherichia coli 09BKT078844
Subsystem of AGORA2 Escherichia coli 09BKT078844, a genome-scale metabolic model of Escherichia coli 09BKT078844, version 2.01. It holds 39 reactions and 37 genes.

1. R07384 (CDPEAS)
   CMP + 2 H+ + Plasmenylethanolamine ⇌ 1-Alkenyl-2-acylglycerol + CDP-ethanolamine(1-)  (cytosol)
   Genes: WP_000964134.1 or BC27_RS23730

2. Ethanolamine ammonia-lyase (ETHAAL), EC 4.3.1.7
   Ethanolamine → Acetaldehyde + Ammonium  (cytosol)
   Genes: (WP_000769961.1 or BC27_RS09780) or (BC27_RS09785 or WP_000372370.1) or (BC27_RS17175 or WP_000423729.1)

3. Ethanolamine phosphorylase (ETHAP), EC 4.99.1.-
   Ethanolamine + phosphate → (2-Aminoethyl)phosphonate + Hydrogen peroxide  (cytosol)
   Genes: BC27_RS05480

4. glucosamine-1-phosphate N-acetyltransferase (G1PACT), EC 2.3.1.157
   Acetyl-CoA + D-Glucosamine 1-phosphate → N-Acetyl-D-glucosamine 1-phosphate + CoA + H+  (cytosol)
   Genes: 1081887.3.4603_5_4.peg

5. glutamine synthetase (uaaAgld) (GLNSP1), EC 6.3.1.2
   ATP + Ammonium + Undecaprenyl-diphospho-N-acetylmuramoyl-(N-acetylglucosamine)-L-alanyl-D-glutamyl-L-lysyl-D-alanyl-D-alanine → ADP + H+ + phosphate + Undecaprenyl-diphospho-N-acetylmuramoyl-(N-acetylglucosamine)-L-alanyl-D-glutaminyl-L-lysyl-D-alanyl-D-alanine  (cytosol)
   Genes: BC27_RS02720

6. 3-hydroxybutyryl-CoA dehydrogenase (HBCD), EC 1.1.1.157
   3-hydroxyadipyl-CoA + NAD+ → 2 H+ + NADH + 3-Oxoadipyl-CoA  (cytosol)

7. Hexadecanoyl(palmitoyl)-glycerol-3-phosphate O-acyltransferase (HDG3PACT)
   Glycerol 3-phosphate + fa6coa,Iso-C16:0 CoA Isohexadecanoyl-CoA ⇌ 1-hexadecanoyl-sn-glycerol 3-phosphate + CoA  (cytosol)
   Genes: (BC27_RS01810 or WP_001272796.1) or (BC27_RS17720 and BC27_RS06865)

8. phosphoglucosamine mutase (PGAMT), EC 5.4.2.10
   D-Glucosamine 1-phosphate ⇌ D-Glucosamine 6-phosphate  (cytosol)
   Genes: 1081887.3.3960_3.peg

9. Stearoyl-glycerol-3-phosphate O-acyltransferase (SGAT)
   Glycerol 3-phosphate + Stearoyl-CoA (n-C18:0CoA) → 1-octadecanoyl-sn-glycerol 3-phosphate + CoA  (cytosol)
   Genes: (WP_001272796.1 or BC27_RS01810) or (BC27_RS17720 and BC27_RS06865)

10. Tetradecanoyl-CoA(myristoyl)-glycerol-3-phosphate O-acyltransferase (TDG3PACT)
   Glycerol 3-phosphate + Tetradecanoyl-CoA (n-C14:0CoA) ⇌ 1-tetradecanoyl-sn-glycerol 3-phosphate + CoA  (cytosol)
   Genes: (WP_001272796.1 or BC27_RS01810) or (BC27_RS06865 and BC27_RS17720)

11. dTDP-4-amino-4,6-dideoxy-D-glucose transaminase (TDPAGTA), EC 2.6.1.59
   dTDP-4-dehydro-6-deoxy-alpha-D-glucose(2-) + L-glutamate → 2-Oxoglutarate + dTDP-4-amino-4,6-dideoxy-D-galactose  (cytosol)
   Genes: BC27_RS03080

12. dTDP-4-amino-4,6-dideoxy-D-glucose acetyltransferase (TDPADGAT), EC 2.3.1.210
   Acetyl-CoA + dTDP-4-amino-4,6-dideoxy-D-galactose → CoA + dTDP-4-acetamido-4,6-dideoxy-D-galactose + H+  (cytosol)
   Genes: BC27_RS03085

13. DTDP-4-Dehydrorhamnose 3, 5-Epimerase (TDPDRE), EC 5.1.3.13
   dTDP-4-dehydro-6-deoxy-alpha-D-glucose(2-) → dTDP-4-dehydro-6-deoxy-L-mannose(2-)  (cytosol)

14. myristoyl-lipoteichoic acid synthesis (n=24), linked, N-acetylglucosamine substituted (TECA5S140), EC 2.7.8.-
   Myristoyllipoteichoic acid (n=24), linked, unsubstituted + 24 UDP-N-acetyl-alpha-D-glucosamine(2-) ⇌ 24 H+ + Myristoyllipoteichoic acid (n=24), linked, N-acetyl-D-glucosamine + 24 UDP  (cytosol)
   Genes: BC27_RS03115

15. palmitoyl-lipoteichoic acid synthesis (n=24), linked, N-acetylglucosamine substituted (TECA5S160), EC 2.7.8.-
   Palmitoyllipoteichoic acid (n=24), linked, unsubstituted + 24 UDP-N-acetyl-alpha-D-glucosamine(2-) ⇌ 24 H+ + Palmitoyllipoteichoic acid (n=24), linked, N-acetyl-D-glucosamine + 24 UDP  (cytosol)
   Genes: BC27_RS03115

16. stearoyl-lipoteichoic acid synthesis (n=24), linked, N-acetylglucosamine substituted (TECA5S180), EC 2.7.8.-
   Stearoyllipoteichoic acid (n=24), linked, unsubstituted + 24 UDP-N-acetyl-alpha-D-glucosamine(2-) ⇌ 24 H+ + Stearoyllipoteichoic acid (n=24), linked, N-acetyl-D-glucosamine + 24 UDP  (cytosol)
   Genes: BC27_RS03115

17. anteisopentadecanoyl-lipoteichoic acid synthesis (n=24), linked, N-acetylglucosamine substituted (TECA5SAI15), EC 2.7.8.-
   Anteisopentadecanoyllipoteichoic acid (n=24), linked, unsubstituted + 24 UDP-N-acetyl-alpha-D-glucosamine(2-) ⇌ Anteisopentadecanoyllipoteichoic acid (n=24), linked, N-acetyl-D-glucosamine + 24 H+ + 24 UDP  (cytosol)
   Genes: BC27_RS03115

18. anteisoheptadecanoyl-lipoteichoic acid synthesis (n=24), linked, N-acetylglucosamine substituted (TECA5SAI17), EC 2.7.8.-
   Anteisoheptadecanoyllipoteichoic acid (n=24), linked, unsubstituted + 24 UDP-N-acetyl-alpha-D-glucosamine(2-) ⇌ Anteisoheptadecanoyllipoteichoic acid (n=24), linked, N-acetyl-D-glucosamine + 24 H+ + 24 UDP  (cytosol)
   Genes: BC27_RS03115

19. isotetradecanoyl-lipoteichoic acid synthesis (n=24), linked, N-acetylglucosamine substituted (TECA5SI14), EC 2.7.8.-
   Isotetradecanoyllipoteichoic acid (n=24), linked, unsubstituted + 24 UDP-N-acetyl-alpha-D-glucosamine(2-) ⇌ 24 H+ + Isotetradecanoyllipoteichoic acid (n=24), linked, N-acetyl-D-glucosamine + 24 UDP  (cytosol)
   Genes: BC27_RS03115

20. isopentadecanoyl-lipoteichoic acid synthesis (n=24), linked, N-acetylglucosamine substituted (TECA5SI15), EC 2.7.8.-
   Isopentadecanoyllipoteichoic acid (n=24), linked, unsubstituted + 24 UDP-N-acetyl-alpha-D-glucosamine(2-) ⇌ 24 H+ + Isopentadecanoyllipoteichoic acid (n=24), linked, N-acetyl-D-glucosamine + 24 UDP  (cytosol)
   Genes: BC27_RS03115

21. isohexadecanoyl-lipoteichoic acid synthesis (n=24), linked, N-acetylglucosamine substituted (TECA5SI16), EC 2.7.8.-
   Isohexadecanoyllipoteichoic acid (n=24), linked, unsubstituted + 24 UDP-N-acetyl-alpha-D-glucosamine(2-) ⇌ 24 H+ + Isohexadecanoyllipoteichoic acid (n=24), linked, N-acetyl-D-glucosamine + 24 UDP  (cytosol)
   Genes: BC27_RS03115

22. isoheptadecanoyl-lipoteichoic acid synthesis (n=24), linked, N-acetylglucosamine substituted (TECA5SI17), EC 2.7.8.-
   Isoheptadecanoyllipoteichoic acid (n=24), linked, unsubstituted + 24 UDP-N-acetyl-alpha-D-glucosamine(2-) ⇌ 24 H+ + Isoheptadecanoyllipoteichoic acid (n=24), linked, N-acetyl-D-glucosamine + 24 UDP  (cytosol)
   Genes: BC27_RS03115

23. UDP-N-acetylenolpyruvoylglucosamine reductase (UAPGR), EC 1.1.1.158
   H+ + NADPH + UDP-N-acetyl-3-O-(1-carboxyvinyl)-D-glucosamine → NADP+ + UDP-N-acetylmuramate  (cytosol)
   Genes: BC27_RS02170 or WP_001016661.1

24. UDP-N-acetylmuramoyl-L-alanine synthetase (UAMAS), EC 6.3.2.8
   L-alanine + ATP + UDP-N-acetylmuramate → ADP + H+ + phosphate + UDP-N-acetylmuramoyl-L-alanine  (cytosol)
   Genes: BC27_RS23710 or (WP_000044848.1 or WP_000919231.1)

25. UDP-N-acetylmuramoyl-L-alanyl-D-glutamate synthetase (UAMAGS), EC 6.3.2.9
   ATP + D-Glutamate + UDP-N-acetylmuramoyl-L-alanine → ADP + H+ + phosphate + UDP-N-acetylmuramoyl-L-alanyl-D-glutamate  (cytosol)
   Genes: BC27_RS23725

26. UDP-N-acetylmuramoyl-L-alanyl-D-glutamate:L-lysine ligase (AMAGLL)
   ATP + L-lysine + UDP-N-acetylmuramoyl-L-alanyl-D-glutamate ⇌ ADP + H+ + phosphate + UDP-N-acetylmuramoyl-L-alanyl-alpha-D-glutamyl-L-lysine  (cytosol)
   Genes: BC27_RS07340 or WP_000192748.1

27. UDP-N-acetylmuramoyl-L-alanyl-D-glutamyl-meso-2,6-diaminopimelate synthetase (UAAGDS), EC 6.3.2.13
   meso-2,6-Diaminoheptanedioate + ATP + UDP-N-acetylmuramoyl-L-alanyl-D-glutamate → ADP + H+ + phosphate + UDP-N-acetylmuramoyl-L-alanyl-D-gamma-glutamyl-meso-2,6-diaminopimelate  (cytosol)
   Genes: BC27_RS23740

28. UDP-N-acetylmuramoyl-L-alanyl-D-glutamyl-meso-2,6-diaminopimeloyl-D-alanyl-D-alanine synthetase (UGMDDS), EC 6.3.2.15
   D-Alanyl-D-alanine + ATP + UDP-N-acetylmuramoyl-L-alanyl-D-gamma-glutamyl-meso-2,6-diaminopimelate → ADP + H+ + phosphate + UDP-N-acetylmuramoyl-L-alanyl-D-glutamyl-meso-2,6-diaminopimeloyl-D-alanyl-D-alanine  (cytosol)

29. phospho-N-acetylmuramoyl-pentapeptide-transferase (meso-2,6-diaminopimelate) (PAPPT3), EC 2.7.8.13
   Undecaprenyl phosphate + UDP-N-acetylmuramoyl-L-alanyl-D-glutamyl-meso-2,6-diaminopimeloyl-D-alanyl-D-alanine → Undecaprenyl-diphospho-N-acetylmuramoyl-L-alanyl-D-glutamyl-meso-2,6-diaminopimeloyl-D-alanyl-D-alanine + UMP  (cytosol)
   Genes: WP_000964134.1 or BC27_RS23730

30. UDP-N-acetylglucosamine-N-acetylmuramyl-(pentapeptide)pyrophosphoryl-undecaprenol N-acetylglucosamine transferase (UAGPT3), EC 2.4.1.227
   UDP-N-acetyl-alpha-D-glucosamine(2-) + Undecaprenyl-diphospho-N-acetylmuramoyl-L-alanyl-D-glutamyl-meso-2,6-diaminopimeloyl-D-alanyl-D-alanine → H+ + Undecaprenyl-diphospho-N-acetylmuramoyl-(N-acetylglucosamine)-L-ala-D-glu-meso-2,6-diaminopimeloyl-D-ala-D-ala + UDP  (cytosol)
   Genes: WP_001275836.1 or BC27_RS23715

31. glutamine synthetase (uaagmda) (GLNSP3), EC 6.3.1.2
   ATP + Ammonium + Undecaprenyl-diphospho-N-acetylmuramoyl-(N-acetylglucosamine)-L-ala-D-glu-meso-2,6-diaminopimeloyl-D-ala-D-ala → ADP + H+ + phosphate + Undecaprenyl-diphospho-N-acetylmuramoyl-(N-acetylglucosamine)-L-alanyl-D-glutaminyl-meso-2,6-diaminopimeloyl-D-alanyl-D-alanine  (cytosol)
   Genes: BC27_RS02720

32. Peptidoglycan subunit synthesis (PEPGLY)
   Peptidoglycan polymer (n-1 subunits) + H+ + Undecaprenyl-diphospho-N-acetylmuramoyl-(N-acetylglucosamine)-L-ala-D-glu-meso-2,6-diaminopimeloyl-D-ala-D-ala → Peptidoglycan polymer (n subunits) + CO2 + Undecaprenyl diphosphate  (cytosol)
   Genes: BC27_RS05385 or BC27_RS23440

33. undecaprenyl-diphosphatase (UDCPDP), EC 3.6.1.27
   H2O + Undecaprenyl diphosphate → H+ + phosphate + Undecaprenyl phosphate  (cytosol)
   Genes: WP_001301859.1 or BC27_RS06875 or WP_001281927.1

34. UDP-N-acetylglucosamine:undecaprenylphosphate N-acetylglucosamine -1-phosphate transferase (ACGAMT), EC 2.7.8.33
   UDP-N-acetyl-alpha-D-glucosamine(2-) + Undecaprenyl phosphate → UMP + Undecaprenyl diphospho N-acetyl-glucosamine  (cytosol)
   Genes: BC27_RS03115

35. phospho-N-acetylmuramoyl-pentapeptide-transferase (gamma-glutamate) (PAPPT2), EC 2.7.8.13
   UDP-N-acetylmuramoyl-L-alanyl-gamma-D-glutamyl-L-lysyl-D-alanyl-D-alanine + Undecaprenyl phosphate → Undecaprenyl-diphospho-N-acetylmuramoyl-L-alanyl-gamma-D-glutamyl-L-lysyl-D-alanyl-D-alanine + UMP  (cytosol)
   Genes: WP_000964134.1 or BC27_RS23730

36. UDP-N-acetylglucosamine-N-acetylmuramyl-(pentapeptide)pyrophosphoryl-undecaprenol N-acetylglucosamine transferase (UAGPT2), EC 2.4.1.227
   Undecaprenyl-diphospho-N-acetylmuramoyl-L-alanyl-gamma-D-glutamyl-L-lysyl-D-alanyl-D-alanine + UDP-N-acetyl-alpha-D-glucosamine(2-) → H+ + Undecaprenyl-diphospho-N-acetylmuramoyl-(N-acetylglucosamine)-L-alanyl-gamma-D-glutamyl-L-lysyl-D-alanyl-D-alanine + UDP  (cytosol)
   Genes: WP_001275836.1 or BC27_RS23715

37. glutamine synthetase (uaaGgla) (GLNSP2), EC 6.3.1.2
   ATP + Ammonium + Undecaprenyl-diphospho-N-acetylmuramoyl-(N-acetylglucosamine)-L-alanyl-gamma-D-glutamyl-L-lysyl-D-alanyl-D-alanine → ADP + H+ + phosphate + Undecaprenyl-diphospho-N-acetylmuramoyl-(N-acetylglucosamine)-L-alanyl-D-isoglutaminyl-L-lysyl-D-alanyl-D-alanine  (cytosol)
   Genes: BC27_RS02720

38. Undecaprenyl diphosphate synthase (UDCPDPS), EC 2.5.1.31
   Farnesyl diphosphate + 8 Isopentenyl diphosphate → 8 Diphosphate + Undecaprenyl diphosphate  (cytosol)
   Genes: BC27_RS23325

39. URFGTT, EC 2.1.1.-
   2-Octaprenyl-6-methoxy-1,4-benzoquinone + S-Adenosyl-L-methionine → 2-Octaprenyl-3-methyl-6-methoxy-1,4-benzoquinone + S-Adenosyl-L-homocysteine + H+  (cytosol)
   Genes: 1081887.3.4694_13.peg

Genes: BC27_RS03115, BC27_RS07340, WP_000192748.1, WP_000964134.1, BC27_RS23730, WP_000769961.1, BC27_RS09780, BC27_RS09785, WP_000372370.1, BC27_RS17175, WP_000423729.1, BC27_RS05480, 1081887.3.4603_5_4.peg, BC27_RS02720, BC27_RS01810, WP_001272796.1, BC27_RS17720, BC27_RS06865, BC27_RS05385, BC27_RS23440, 1081887.3.3960_3.peg, BC27_RS03085, BC27_RS03080, BC27_RS23740, WP_001275836.1, BC27_RS23715, BC27_RS23725, BC27_RS23710, WP_000044848.1, WP_000919231.1, BC27_RS02170, WP_001016661.1, WP_001301859.1, BC27_RS06875, WP_001281927.1, BC27_RS23325, 1081887.3.4694_13.peg